Glycine and Serine Metabolism in an organism or community that the file does not name
Subsystem of lane122s000607_bin.2.p (franciscozorrilla/soil_auxo), a genome-scale metabolic model of an organism or community that the file does not name. It holds 8 reactions and 8 genes.
The model file names no subsystems; reactions are grouped by the subsystem or pathway that their identifiers have in BiGG, VMH, KEGG or MetaCyc, so a group may be only a fragment of its pathway.

- L-Serine + 5,6,7,8-Tetrahydrofolate <=> Glycine + H2O + 5,10-Methylenetetrahydrofolate in the cytosol. Glycine hydroxymethyltransferase, reversible (EC 2.1.2.1), encoded by NODE_2_length_8742_cov_1_889209_8. Rhea 15481, 15482; KEGG R00945; MetaNetX MNXR100142.
- Acetyl-CoA + Glycine <=> L-2-Amino-3-oxobutanoate + CoA in the cytosol. Glycine C-acetyltransferase (EC 2.3.1.29, 2.3.1.37), encoded by NODE_31_length_4535_cov_1_566397_1. Rhea 20736, 20737; KEGG R00371; MetaNetX MNXR100313.
- ATP + (R)-Glycerate => D-Glycerate 2-phosphate + ADP + H+ in the cytosol. Glycerate kinase (EC 2.7.1.165, 2.7.1.31), no gene assigned. Rhea 27377, 27378; KEGG R08572; MetaNetX MNXR100329.
- 3-Phospho-D-glycerate + NAD+ => 3-Phosphohydroxypyruvate + H+ + NADH in the cytosol. Phosphoglycerate dehydrogenase (EC 1.1.1.95), encoded by NODE_111_length_3154_cov_0_922327_3 or NODE_353_length_1978_cov_1_203577_2. Rhea 12641, 12642; KEGG R01513; MetaNetX MNXR102527.
- 3-Phosphohydroxypyruvate + L-Glutamate => 2-Oxoglutarate + O-Phospho-L-serine in the cytosol. Phosphoserine transaminase (EC 2.6.1.52), encoded by NODE_111_length_3154_cov_0_922327_4. Rhea 14329, 14330; KEGG R04173; MetaNetX MNXR103225.
- H2O + O2 + Sarcosine => Formaldehyde + Glycine + Hydrogen peroxide in the cytosol. Sarcosine oxidase (EC 1.5.3.1), encoded by NODE_168_length_2738_cov_1_392334_2. Rhea 13313, 13314; KEGG R00610; MetaNetX MNXR104272.
- L-Serine => Ammonium + Pyruvate in the cytosol. L-serine deaminase (EC 4.3.1.15, 4.3.1.17, 4.3.1.19), encoded by NODE_542_length_1436_cov_0_750552_2. Rhea 19169, 19170; KEGG R00220, R00223; MetaNetX MNXR104339.
- NAD+ + L-Threonine => L-2-Amino-3-oxobutanoate + H+ + NADH in the cytosol. L-threonine dehydrogenase (EC 1.1.1.103), encoded by NODE_1_length_9169_cov_1_487022_1. Rhea 13161, 13162; KEGG R01465; MetaNetX MNXR103402.